SRR22360833_bin.1 (ParkinsonLab/Chicken_microbiome): glycolysis III (from glucose)
Organism: an organism or community that the file does not name
5 reactions and 2 genes.

reaction | equation | compartment | EC | gene rule | PMID
D-glucose-6-phosphate aldose-ketose-isomerase | D-glucose-6-phosphate <-> D-fructose-6-phosphate | cytosol | 5.3.1.9 | k141_9886_1520_327 | -
beta-D-Glucose 6-phosphate ketol-isomerase | beta-D-Glucose 6-phosphate <-> D-fructose-6-phosphate | cytosol | 5.3.1.9 | k141_9886_1520_327 | -
2-Phospho-D-glycerate 2,3-phosphomutase | 2-Phospho-D-glycerate <-> 3-Phosphoglycerate | cytosol | 5.4.2.12 | k141_210952_2587_1271 | -
alpha-D-Glucose 6-phosphate ketol-isomerase | D-glucose-6-phosphate <-> beta-D-Glucose 6-phosphate | cytosol | 5.3.1.9 | k141_9886_1520_327 | -
alpha-D-Glucose 6-phosphate ketol-isomerase | 6-O-phosphonato-alpha-D-glucopyranose <-> 6-O-phosphonato-beta-D-fructofuranose | cytosol | 5.3.1.9 | k141_9886_1520_327 | -

Genes: k141_9886_1520_327, k141_210952_2587_1271